Cardiolipin Biosynthesis CL(10:0/16:0/22:1(9Z)/24:1(11Z)) (SMP0004523, PW005321)

Organism: Saccharomyces cerevisiae
Category: Metabolite Pathway / Metabolic

Summary:
The biosynthesis of cardiolipin (CL) begins in the endoplasmic reticulum. Glycerone phosphate interacts with an NADPH resulting in the release of NADP and glycerol 3-phosphate. Glycerol 3-phosphate reacts with glycerol-3-phosphate O-acyltransferase resulting in the release of 1-acyl-sn-glycerol 3-phosphate (lysophosphatidic acid or LysoPA). The resulting compound reacts with an acyl-CoA via lysophosphatidate acyltransferase, resulting in the release of a phosphatidic acid (PA or 1,2-diacyl-sn-glycerol 3-phosphate). Phosphatidic acid is transported to the mitochondrial outer membrane. Once in, it gets transported into the mitochondrial inner membrane. The phosphatidic acid reacts with cytidine triphosphate through a phosphatidate cytidyltransferase resulting in the release of a CDP-diacylglycerol (CDP-DG). The resulting compound reacts with a glycerol 3-phosphate through a CDP-diacylglycerol-glycerol-3-phosphate 3-phosphatidyltransferase resulting in the release of cytidine monophosphate and phosphatidylglycerophosphate (PGP). PGP reacts with phosphatidylglycerophosphatase GEP4 resulting in the release of phosphatidylglycerol (PG). PG reacts with a CDP-DG through a cardiolipin synthase resulting in the release of CL and cytidine monophosphate. Cardiolipin remodelling begins with the removal of an acyl chain to form 1-monolysocardiolipin (1-MLCL) via the lipase Cld1p. This is followed by the enzyme Taz1p transferring an acyl chain from a phospholipid (e.g. phosphatidylcholine) to reform cardiolipin.

Reactions:
1. Hydrogen Ion + Glycerone phosphate + NADPH => NADP + Glycerol 3-phosphate
2. (2E)-Hexadecenoyl-CoA + Glycerol 3-phosphate => Coenzyme A + 1-palmitoylglycerol 3-phosphate; enzyme: Glycerol-3-phosphate O-acyltransferase (GPT2, SCT1)
3. Palmityl-CoA + 1-palmitoylglycerol 3-phosphate => Coenzyme A + PA(10:0/16:0); enzyme: oleoyl-CoA: lysophosphatidate acyltransferase (LOA1, ALE1, TGL4, SLC1, TGL5)
4. Transport: PA(10:0/16:0) [Mitochondrial Outer Membrane] => PA(10:0/16:0) [Inner Membrane]; transporter: Ups1/Mdm35p heterodimer (UPS1, MDM35)
5. Transport: PA(10:0/16:0) [Endoplasmic Reticulum] => PA(10:0/16:0) [Mitochondrial Outer Membrane]; transporter: ERMES COMPLEX (MMM1, MDM12, MDM10, MDM34)
6. PA(10:0/16:0) + Cytidine triphosphate + Hydrogen Ion => CDP-DG(10:0/16:0) + Pyrophosphate; enzyme: Phosphatidate cytidylyltransferase (CDS1, TAM41); EC 2.7.7.41
7. CDP-DG(10:0/16:0) + Glycerol 3-phosphate => Cytidine monophosphate + PGP(16:0/16:0) + Hydrogen Ion; enzyme: CDP-diacylglycerol--glycerol-3-phosphate 3-phosphatidyltransferase (PGS1); EC 2.7.8.5
8. Water + PGP(16:0/16:0) => PG(16:0/16:0) + Phosphate; enzyme: Phosphatidylglycerophosphatase GEP4, mitochondrial (GEP4); EC 3.1.3.27
9. PG(16:0/16:0) + CDP-DG(22:1(9Z)/24:1(11Z)) => Cytidine monophosphate + CL(10:0/16:0/22:1(9Z)/24:1(11Z)) + Hydrogen Ion; enzyme: Cardiolipin synthase (CMP-forming) (CRD1); EC 2.7.8.41
10. CL(10:0/16:0/22:1(9Z)/24:1(11Z)) => CL(10:0/16:0/22:1(9Z)/24:1(11Z)) (the change is not specified)
11. CL(10:0/16:0/22:1(9Z)/24:1(11Z)) => 1-MLCL(0:0/16:0/16:0/16:0); enzyme: lipase Cldp1 (CENPK1137D_3078)
12. 1-MLCL(0:0/16:0/16:0/16:0) => 2-MLCL(16:0/16:0/16:0/0:0)
13. 2-MLCL(16:0/16:0/16:0/0:0) => 2-MLCL(16:0/16:0/16:0/0:0) (the change is not specified)
14. 2-MLCL(16:0/16:0/16:0/0:0) => CL(10:0/16:0/22:1(9Z)/24:1(11Z)); enzyme: transacylase Taz1p (CENPK1137D_1833)

Proteins:
Glycerol-3-phosphate O-acyltransferase 2 (GPT2, P36148); Glycerol-3-phosphate O-acyltransferase 1 (SCT1, P32784); acyl-CoA:lyso-phospholipid acyltransferase (ALE1, Q08548); Probable 1-acyl-sn-glycerol-3-phosphate acyltransferase (SLC1, P33333); Lipase 4 (TGL4, P36165); Lysophosphatidic acid:oleoyl-CoA acyltransferase 1 (LOA1, Q06508); Lipase 5 (TGL5, Q12043); CDP-diacylglycerol--glycerol-3-phosphate 3-phosphatidyltransferase (PGS1, P25578); Phosphatidate cytidylyltransferase, mitochondrial (TAM41, P53230); Phosphatidylglycerophosphatase GEP4, mitochondrial (GEP4, P38812); Protein UPS1, mitochondrial (UPS1, Q05776); Mitochondrial distribution and morphology protein 34 (MDM34, P53083); Phosphatidate cytidylyltransferase (CDS1, P38221); Mitochondrial distribution and morphology protein 35 (MDM35, O60200); Maintenance of mitochondrial morphology protein 1 (MMM1, P41800); Mitochondrial distribution and morphology protein 10 (MDM10, P18409); Mitochondrial distribution and morphology protein 12 (MDM12, Q92328); Cardiolipin synthase (CMP-forming) (CRD1, Q07560); lipase Cldp1 (CENPK1137D_3078, N1P9W4); transacylase Taz1p (CENPK1137D_1833, N1NWI7)

Metabolites:
(2E)-Hexadecenoyl-CoA; 1-MLCL(0:0/16:0/16:0/16:0); 1-palmitoylglycerol 3-phosphate; 2-MLCL(16:0/16:0/16:0/0:0); CDP-DG(10:0/16:0); CDP-DG(22:1(9Z)/24:1(11Z)); CL(10:0/16:0/22:1(9Z)/24:1(11Z)); Coenzyme A; Cytidine monophosphate; Cytidine triphosphate; Glycerol 3-phosphate; Glycerone phosphate; Hydrogen Ion; NADP; NADPH; PA(10:0/16:0); PG(16:0/16:0); PGP(16:0/16:0); Palmityl-CoA; Phosphate; Pyrophosphate; Water

References:
PMID 8196651, PMID 7961476, PMID 15210723, PMID 7476212, PMID 8789261, PMID 9169874, PMID 11544256, PMID 8196765, PMID 24374639, PMID 7608137, PMID 1332308, PMID 8972579, PMID 8203164